Cardiolipin Biosynthesis CL(16:1(9Z)/22:6(4Z,7Z,10Z,13Z,16Z,19Z)/18:0/22:5(4Z,7Z,10Z,13Z,16Z)) (SMP0211717)

Organism: Homo sapiens
Category: Metabolite Pathway / Metabolic

Reactions among these elements
1. Dihydroxyacetone phosphate + NADH => Glycerol 3-phosphate + NAD; catalysed by Glycerol-3-phosphate dehydrogenase [NAD(+)], cytoplasmic (GPD1)
2. LysoPA(16:1(9Z)/0:0) + Docosahexaenoyl-CoA => PA(16:1(9Z)/22:6(4Z,7Z,10Z,13Z,16Z,19Z)) + Coenzyme A; catalysed by 1-Acyl-sn-glycerol-3-phosphate acyltransferase epsilon (AGPAT5)
3. Cytidine triphosphate + PA(16:1(9Z)/22:6(4Z,7Z,10Z,13Z,16Z,19Z)) => Pyrophosphate + CDP-DG(16:1(9Z)/22:6(4Z,7Z,10Z,13Z,16Z,19Z)); catalysed by Phosphatidate cytidylyltransferase 2 (CDS2)
4. CDP-DG(16:1(9Z)/22:6(4Z,7Z,10Z,13Z,16Z,19Z)) + Glycerol 3-phosphate => PGP(16:1(9Z)/22:6(4Z,7Z,10Z,13Z,16Z,19Z)) + Cytidine monophosphate; catalysed by CDP-diacylglycerol--glycerol-3-phosphate 3-phosphatidyltransferase, mitochondrial (PGS1)

Proteins
Glycerol-3-phosphate dehydrogenase [NAD(+)], cytoplasmic (GPD1, P21695); 1-Acyl-sn-glycerol-3-phosphate acyltransferase epsilon (AGPAT5, Q9NUQ2); Phosphatidate cytidylyltransferase 2 (CDS2, O95674); CDP-diacylglycerol--glycerol-3-phosphate 3-phosphatidyltransferase, mitochondrial (PGS1, Q32NB8); Phosphatidylglycerophosphatase and protein-tyrosine phosphatase 1 (PTPMT1, Q8WUK0); Cardiolipin synthase (CRLS1, Q9UJA2); Glycerol-3-phosphate acyltransferase

Genes in the diagram
GPAM

Metabolites
CDP-DG(16:1(9Z)/22:6(4Z,7Z,10Z,13Z,16Z,19Z)); CDP-DG(18:0/22:5(4Z,7Z,10Z,13Z,16Z)); Coenzyme A; Cytidine monophosphate; Cytidine triphosphate; Dihydroxyacetone phosphate; Docosahexaenoyl-CoA; Glycerol 3-phosphate; Hydrogen Ion; LysoPA(16:1(9Z)/0:0); NAD; NADH; PA(16:1(9Z)/22:6(4Z,7Z,10Z,13Z,16Z,19Z)); PG(16:0/16:0); PGP(16:1(9Z)/22:6(4Z,7Z,10Z,13Z,16Z,19Z)); Phosphate; Pyrophosphate; Water

Description
Cardiolipin (CL) is an important component of the inner mitochondrial membrane where it constitutes about 20% of the total lipid composition. It is essential for the optimal function of numerous enzymes that are involved in mitochondrial energy metabolism (Wikipedia). Cardiolipin biosynthesis occurs mainly in the mitochondria, but there also exists an alternative synthesis route for CDP-diacylglycerol that takes place in the endoplasmic reticulum. This second route may supplement this pathway. All membrane-localized enzymes are coloured dark green in the image. First, dihydroxyacetone phosphate (or glycerone phosphate) from glycolysis is used by the cytosolic enzyme glycerol-3-phosphate dehydrogenase [NAD(+)] to synthesize sn-glycerol 3-phosphate. Second, the mitochondrial outer membrane enzyme glycerol-3-phosphate acyltransferase esterifies an acyl-group to the sn-1 position of sn-glycerol 3-phosphate to form 1-acyl-sn-glycerol 3-phosphate (lysophosphatidic acid or LPA). Third, the enzyme 1-acyl-sn-glycerol-3-phosphate acyltransferase converts LPA into phosphatidic acid (PA or 1,2-diacyl-sn-glycerol 3-phosphate) by esterifying an acyl-group to the sn-2 position of the glycerol backbone. PA is then transferred to the inner mitochondrial membrane to continue cardiolipin synthesis. Fourth, magnesium-dependent phosphatidate cytidylyltransferase catalyzes the conversion of PA into CDP-diacylglycerol. Fifth, CDP-diacylglycerol--glycerol-3-phosphate 3-phosphatidyltransferase synthesizes phosphatidylglycerophosphate (PGP). Sixth, phosphatidylglycerophosphatase and protein-tyrosine phosphatase dephosphorylates PGP to form phosphatidylglycerol (PG). Last, cardiolipin synthase catalyzes the synthesis of cardiolipin by transferring a phosphatidyl group from a second CDP-diacylglycerol to PG. It requires a divalent metal cation cofactor.

References
PMID 16678169, PMID 21173190, PMID 22409430, PMID 16460752, PMID 24549054, PMID 7772607, PMID 14702039, PMID 17974005